AGORA2 Acinetobacter baumannii NIPH 80: Exchange/demand reaction
Organism: Acinetobacter baumannii NIPH 80
158 reactions and 107 genes.

- ATP + H2O → ADP + H+ + phosphate in the cytosol. Demand for ATP, Cytosolic, no gene assigned. MetaNetX MNXR892.
- → DNA replication in the cytosol. DNA replication, encoded by unknown gene and F913_RS04740 and unknown gene and F913_RS20740 and F913_RS22395 and (F913_RS23875 or F913_RS17320) and F913_RS04730 and F913_RS05690 and F913_RS16840 and F913_RS20870 and F913_RS22745 and F913_RS23550 and F913_RS20875 and F913_RS20950 and unknown gene and F913_RS14600 and F913_RS04725 and F913_RS20940 and F913_RS05330 and F913_RS22000 and F913_RS11355 and unknown gene and (F913_RS05005 or F913_RS14170).
- → Protein biosynthesis in the cytosol. Protein biosynthesis, encoded by F913_RS06490 and F913_RS08840 and F913_RS13600 and F913_RS22075 and F913_RS10775 and F913_RS18995 and F913_RS13215 and F913_RS06275 and F913_RS10915 and F913_RS10770 and F913_RS21990 and F913_RS06290 and F913_RS06700 and F913_RS22345 and F913_RS21050 and F913_RS06680 and F913_RS21625 and F913_RS06715 and F913_RS21630 and F913_RS22350 and F913_RS06815 and F913_RS23165 and (F913_RS12205 or F913_RS22645) and F913_RS06685 and unknown gene and F913_RS06695 and F913_RS06065 and F913_RS10710 and F913_RS06710 and F913_RS06690 and F913_RS20610 and F913_RS06730 and F913_RS06720 and F913_RS10440 and F913_RS12625 and F913_RS06750 and F913_RS06765 and F913_RS18640 and F913_RS19980 and F913_RS13590 and F913_RS21650 and F913_RS22785 and F913_RS06745 and F913_RS20615 and F913_RS06770 and F913_RS10435 and F913_RS06805 and F913_RS07130 and F913_RS06790 and F913_RS06725 and F913_RS06740 and F913_RS23170 and F913_RS06795 and F913_RS06735 and F913_RS07970 and F913_RS06705 and F913_RS06800 and F913_RS06760 and F913_RS13595 and F913_RS16645 and F913_RS10790 and F913_RS04790 and F913_RS21605 and F913_RS04855 and F913_RS09865 and F913_RS23160 and F913_RS06485 and F913_RS10430 and F913_RS06775 and F913_RS07125 and F913_RS21600 and F913_RS06755 and F913_RS06780 and F913_RS08640 and unknown gene and F913_RS20850 and F913_RS21565.
- → RNA transcription in the cytosol. RNA transcription, encoded by F913_RS23155 and unknown gene and F913_RS11715 and F913_RS10840 and unknown gene and F913_RS06285 and F913_RS22900 and F913_RS08835 and unknown gene and F913_RS23150 and F913_RS06810 and F913_RS12535 and F913_RS09510.
Boundary reactions, cytosol, leaves the system: 4-Hydroxy-benzyl alcohol; 5-deoxyribose; 5-Methylthio-D-ribose; S-Adenosyl-4-methylthio-2-oxobutanoate; Sodium; Biotin; 5-Deoxyadenosine; KDO(2)-lipid IV(A) with laurate; [ThiS protein].
Boundary reactions, extracellular space, both ways: 2-Hydroxyphenylacetate; 4-Aminobutanoate; 4-hydroxyphenylacetate; 7-Aminoclonazepam; Malonate; L-cysteate(1-); Acetate; Acetoacetate; Acetaldehyde; N-acetyl-D-glucosamine; Adenine; Adenosylcobalamin; 2-Oxoglutarate; D-alanine; L-alanine; L-alanyl-L-aspartate; L-alanyl-L-glutamine; L-alanyl-L-glutamate; L-alanylglycine; L-alanyl-L-histidine; L-alanyl-L-leucine; L-alanyl-L-threonine; Allantoin; 7-Amino Nitrozepam; L-arabinose; Arbutin; L-arginine; L-aspartate; (R)-3-hydroxybutyrate; Butyrate; butanesulfonate; calcium(2+); Cob(I)alamin; Cob(II)alamin; Cadmium; L-cysteinylglycine; Chloramphenicol; Choline; Citrate; Chloride; Carbon dioxide; Co2+; cytosine; Cu2+; Cyanate; Clonazepam; ethanesulfonate; Ethanol; Fe2+; Fe3+; Ferrichrome; D-Fructose; Fumarate; D-Galactarate; D-Galactonate; galactitol; D-Glucosamine; glycolaldehyde; D-glucose; D-glucarate(2-); L-glutamate; Glycine; Glycyl-L-asparagine; Glycyl-L-aspartate; glycine betaine; Gly-Cys; Glycyl-L-glutamine; Glycyl-L-glutamate; Glycylleucine; Glycyl-L-methionine; Glycylphenylalanine; Glycylproline; Glycyl-L-tyrosine; proton; Water; hexanesulfonate; Hg2+; L-histidine; Hypoxanthine; L-isoleucine; Isethionic acid; potassium; D-lactate; L-lactate; L-leucine; L-lysine; L-malate; Maltose; D-Mannose; methanol; D-Methionine; L-methionine; L-methionyl-L-alanine; L-methionine-R-sulfoxide; L-Methionine Sulfoxide; magnesium; Mn2+; D-Mannitol; 3-(n-Morpholino)Propanesulfonic Acid; Menaquinone 8; methanesulfonate; Sodium; Nicotinate; Nitrosochloramphenicol; Ammonium; Nitrite; Nitrate; Nitrazepam, Benzalin, Neozepam; O2; octadecanoate (n-C18:0); Ornithine; oxalate(2-); phenylacetate; Lead; L-phenylalanine; Protoheme; keto-phenylpyruvate; hydrogenphosphate; Pimelate; (R)-Pantothenate; Diphosphate; L-proline; Riboflavin; Salicin; D-glucitol; D-serine; L-serine; sulfate; Spermidine; Succinate; Sucrose; sulfoacetate; Taurine; Thiamin; Trehalose; L-tryptophan; thiosulfate(2-); L-tyrosine; uracil; L-valine; Xanthine; Zinc.
Boundary reactions, cytosol, both ways: Produced biomass; Sulfur; Thiocarboxy-[ThiS protein].